One subsystem of bin_48 (msysbio/microbetag), a genome-scale metabolic model of an organism or community that the file does not name: 19 reactions and 8 genes.
The model file names no subsystems; reactions are grouped by the subsystem or pathway that their identifiers have in BiGG, VMH, KEGG or MetaCyc, so a group may be only a fragment of its pathway.

- NAD + (S)-3-Hydroxyhexadecanoyl-CoA ⇌ NADH + 3-Oxopalmitoyl-CoA + H+ in the cytosol. (S)-3-Hydroxyhexadecanoyl-CoA:NAD+ oxidoreductase (EC 1.1.1.211, 1.1.1.35), encoded by bin_48.peg.74.
- Acetyl-CoA + Myristoyl-CoA ⇌ CoA + 3-Oxopalmitoyl-CoA in the cytosol. myristoyl-CoA:acetylCoA C-myristoyltransferase (EC 2.3.1.155, 2.3.1.16), encoded by bin_48.peg.1408 or bin_48.peg.2436 or bin_48.peg.75.
- Hexanoyl-CoA + Acetyl-CoA ⇌ 3-Oxooctanoyl-CoA + CoA in the cytosol. Hexanoyl-CoA:acetyl-CoA C-acyltransferase (EC 2.3.1.16), encoded by bin_48.peg.1408 or bin_48.peg.2436 or bin_48.peg.75.
- NAD + (S)-Hydroxyoctanoyl-CoA ⇌ NADH + H+ + 3-Oxooctanoyl-CoA in the cytosol. (S)-Hydroxyoctanoyl-CoA:NAD+ oxidoreductase (EC 1.1.1.211, 1.1.1.35), encoded by bin_48.peg.74.
- (S)-Hydroxydecanoyl-CoA ⇌ (2E)-Decenoyl-CoA + H2O in the cytosol. (S)-Hydroxydecanoyl-CoA hydro-lyase (EC 4.2.1.17, 4.2.1.74), encoded by bin_48.peg.1324 or bin_48.peg.1962 or bin_48.peg.1330.
- (S)-3-Hydroxydodecanoyl-CoA ⇌ H2O + (2E)-Dodecenoyl-CoA in the cytosol. (S)-3-Hydroxydodecanoyl-CoA hydro-lyase (EC 4.2.1.17, 4.2.1.74), encoded by bin_48.peg.1324 or bin_48.peg.1962 or bin_48.peg.1330.
- (S)-3-Hydroxytetradecanoyl-CoA + NAD ⇌ 3-Oxotetradecanoyl-CoA + NADH + H+ in the cytosol. (S)-3-Hydroxytetradecanoyl-CoA:NAD+ oxidoreductase (EC 1.1.1.211, 1.1.1.35), encoded by bin_48.peg.74.
- Acetyl-CoA + Lauroyl-CoA ⇌ CoA + 3-Oxotetradecanoyl-CoA in the cytosol. Lauroyl-CoA:acetyl-CoA C-acyltransferase (EC 2.3.1.16), encoded by bin_48.peg.1408 or bin_48.peg.2436 or bin_48.peg.1408 or bin_48.peg.2436.
- (S)-3-Hydroxyhexadecanoyl-CoA ⇌ (2E)-Hexadecenoyl-CoA + H2O in the cytosol. (S)-3-Hydroxyhexadecanoyl-CoA hydro-lyase (EC 4.2.1.17, 4.2.1.74), encoded by bin_48.peg.1324 or bin_48.peg.1962 or bin_48.peg.1330.
- NAD + (S)-Hydroxydecanoyl-CoA ⇌ 3-Oxodecanoyl-CoA + NADH + H+ in the cytosol. (S)-Hydroxydecanoyl-CoA:NAD+ oxidoreductase (EC 1.1.1.211, 1.1.1.35), encoded by bin_48.peg.74.
- Acetyl-CoA + Octanoyl-CoA ⇌ CoA + 3-Oxodecanoyl-CoA in the cytosol. Octanoyl-CoA:acetyl-CoA C-acyltransferase (EC 2.3.1.16), encoded by bin_48.peg.75 or bin_48.peg.1408 or bin_48.peg.2436 or bin_48.peg.1408 or bin_48.peg.2436.
- (S)-Hydroxyoctanoyl-CoA ⇌ H2O + (2E)-Octenoyl-CoA in the cytosol. (S)-Hydroxyoctanoyl-CoA hydro-lyase (EC 4.2.1.17, 4.2.1.74), encoded by bin_48.peg.1324 or bin_48.peg.1962 or bin_48.peg.1330.
- Acetyl-CoA + Decanoyl-CoA ⇌ 3-Oxododecanoyl-CoA + CoA in the cytosol. Decanoyl-CoA:acetyl-CoA C-acyltransferase (EC 2.3.1.16), encoded by bin_48.peg.75 or bin_48.peg.1408 or bin_48.peg.2436 or bin_48.peg.1408 or bin_48.peg.2436.
- NAD + (S)-3-Hydroxydodecanoyl-CoA ⇌ NADH + H+ + 3-Oxododecanoyl-CoA in the cytosol. (S)-3-Hydroxydodecanoyl-CoA:NAD+ oxidoreductase (EC 1.1.1.211, 1.1.1.35), encoded by bin_48.peg.74.
- (S)-Hydroxyhexanoyl-CoA + NAD ⇌ 3-Oxohexanoyl-CoA + NADH + H+ in the cytosol. (S)-Hydroxyhexanoyl-CoA:NAD+ oxidoreductase (EC 1.1.1.211, 1.1.1.35), encoded by bin_48.peg.1962 or bin_48.peg.74.
- Acetyl-CoA + Butyryl-CoA ⇌ CoA + 3-Oxohexanoyl-CoA in the cytosol. butanoyl-CoA:acetyl-CoA C-butanoyltransferase (EC 2.3.1.16, 2.3.1.9), encoded by bin_48.peg.1408 or bin_48.peg.2436 or bin_48.peg.75 or bin_48.peg.1408 or bin_48.peg.2436.
- H2O + Palmitoyl-CoA → CoA + H+ + Palmitate in the cytosol. Palmitoyl-CoA hydrolase (EC 3.1.2.2, 3.1.2.22), encoded by bin_48.peg.1291.
- (S)-3-Hydroxytetradecanoyl-CoA ⇌ H2O + (2E)-Tetradecenoyl-CoA in the cytosol. (S)-3-Hydroxytetradecanoyl-CoA hydro-lyase (EC 4.2.1.17, 4.2.1.74), encoded by bin_48.peg.1324 or bin_48.peg.1962 or bin_48.peg.1330.
- (S)-Hydroxyhexanoyl-CoA ⇌ H2O + (2E)-Hexenoyl-CoA in the cytosol. (S)-Hydroxyhexanoyl-CoA hydro-lyase (EC 4.2.1.-, 4.2.1.17, 4.2.1.74), encoded by bin_48.peg.1324 or bin_48.peg.1962 or bin_48.peg.1330.

Subsystem: Fatty acid elongation